AGORA2 Klebsiella quasipneumoniae 700603: Geraniol degradation
Organism: Klebsiella quasipneumoniae 700603
4 reactions and 14 genes.
Reactions are grouped by the subsystem they have in other AGORA2 strains.

1. geranyl-diphosphate diphosphate-lyase [(3R)-linalool-forming] (GDPDPL)
   Geranyl diphosphate + H2O <=> (3R)-Linalool + Diphosphate  (cytoplasm)
   Genes: WP_004201439.1 or KP700603_RS25170

2. geranial:NAD+ oxidoreductase (GRNLOR)
   H2O + NAD+ + trans-Citral <=> Geranic acid + 2 H+ + NADH  (cytoplasm)
   Genes: KP700603_RS22400 or WP_004201776.1 or WP_004205825.1 or WP_004202129.1 or KP700603_RS06405

3. 3-hydroxy-5-methylhex-4-enoyl-CoA:NAD+ oxidoreductase (HMHOR)
   3-Hydroxy-5-methylhex-4-enoyl-CoA + NAD+ <=> 5-Methyl-3-oxo-4-hexenoyl-CoA + H+ + NADH  (cytoplasm)
   Genes: KP700603_RS18040 or KP700603_RS02595 or WP_004204042.1 or KP700603_RS23685 or WP_004202986.1

4. 3-hydroxy-3-(4-methylpent-3-en-1-yl)glutaryl-CoA acetate-lyase (HMPGCOAAL)
   3-Hydroxy-3-(4-methylpent-3-en-1-yl)glutaryl-CoA <=> 7-Methyl-3-oxo-6-octenoyl-CoA + Acetate  (cytoplasm)
   Genes: WP_004206223.1 or KP700603_RS04780